Tyrosine metabolism in Bacillus sp. JS
Subsystem of Path2Models BMID000000142568, a genome-scale metabolic model of Bacillus sp. JS. It holds 15 reactions and 7 genes.
The model assigns no subsystems; reactions are grouped by the KEGG pathway of their KEGG reaction, so a group may be only a fragment of its pathway. Arrows are two-way because the pipeline did not curate directions.

reaction | equation | compartment | EC | gene rule | PMID
Succinate-semialdehyde:NADP+ oxidoreductase | 2 H(+) + succinate(2-) + NADPH <=> 4-oxobutanoate + H2O + NADP(+) | intracellular | 1.2.1.16, 1.2.1.79 | MY9_0407 | -
Succinate-semialdehyde:NAD+ oxidoreductase | 2 H(+) + NADH(2-) + succinate(2-) <=> 4-oxobutanoate + H2O + NAD(+) | intracellular | 1.2.1.16, 1.2.1.24 | MY9_0407 | -
3,4-dihydroxyphenylethyleneglycol:NAD+ oxidoreductase | 3,4-dihydroxyphenylethyleneglycol + NAD(+) <=> H(+) + NADH(2-) + 3,4-dihydroxymandelaldehyde | intracellular | 1.1.1.1 | MY9_2680 | -
4-[(1R)-2-Amino-1-hydroxyethyl]-1,2-benzenediol:oxygen oxidoreductase(deaminating)(flavin-containing) | H(+) + H2O + dioxygen + noradrenaline <=> H(+) + NH4(+) + 3,4-dihydroxymandelaldehyde + hydrogen peroxide | intracellular | 1.4.3.4 | MY9_2059 | -
4-[(1R)-1-Hydroxy-2-(methylamino)ethyl]-1,2-benzenediol:oxygen oxidoreductase(deaminating)(flavin-containing) | H2O + R-adrenaline + dioxygen <=> 3,4-dihydroxymandelaldehyde + hydrogen peroxide + methylammonium | intracellular | 1.4.3.4 | MY9_2059 | -
L-Metanephrine:oxygen oxidoreductase (deaminating) (flavin-containing) | H(+) + H2O + dioxygen + Metanephrine <=> H(+) + 3-methoxy-4-hydroxyphenylglycolaldehyde + hydrogen peroxide + methylammonium | intracellular | 1.4.3.4 | MY9_2059 | -
L-Normetanephrine:oxygen oxidoreductase (deaminating) (copper-containing) | H2O + dioxygen + L-Normetanephrine <=> NH4(+) + 3-methoxy-4-hydroxyphenylglycolaldehyde + hydrogen peroxide | intracellular | 1.4.3.4 | MY9_2059 | -
4-(2-Aminoethyl)-1,2-benzenediol:oxygen oxidoreductase(deaminating)(flavin-containing) | H2O + dopamine + dioxygen <=> 3,4-dihydroxyphenylacetaldehyde + NH4(+) + hydrogen peroxide | intracellular | 1.4.3.21, 1.4.3.4, 1.4.3.6, 1.4.9.2 | MY9_2059 | -
3-Methoxytyramine:oxygen oxidoreductase (deaminating) (copper-containing) | H2O + 3-methoxytyramine + dioxygen <=> NH4(+) + hydrogen peroxide + (4-hydroxy-3-methoxyphenyl)acetaldehyde | intracellular | 1.4.3.4 | MY9_2059 | -
Tyramine:oxygen oxidoreductase(deaminating)(flavin-containing) | H2O + dioxygen + tyramine <=> NH4(+) + hydrogen peroxide + (4-hydroxyphenyl)acetaldehyde | intracellular | 1.4.3.21, 1.4.3.22, 1.4.3.4, 1.4.3.6, 1.4.9.2 | MY9_2059 | -
L-Tyrosine:oxygen oxidoreductase (deaminating) | H(+) + H2O + dioxygen + L-tyrosine zwitterion <=> H(+) + NH4(+) + 3-(4-hydroxyphenyl)pyruvate + hydrogen peroxide | intracellular | 1.4.3.2 | MY9_1053 or MY9_2242 or MY9_2268 | -
L-tyrosine:2-oxoglutarate aminotransferase | 2-oxoglutarate + L-tyrosine zwitterion <=> 3-(4-hydroxyphenyl)pyruvate + L-glutamate | intracellular | 2.6.1.1, 2.6.1.5, 2.6.1.57, 2.6.1.9 | MY9_1053 or MY9_2242 or MY9_2268 | -
L-tyrosine:pyruvate aminotransferase | pyruvate + L-tyrosine zwitterion <=> 3-(4-hydroxyphenyl)pyruvate + L-alanine zwitterion | intracellular | 2.6.1.58 | MY9_1053 or MY9_2242 or MY9_2268 | -
4-hydroxyphenylacetate,NADH:oxygen oxidoreductase (3-hydroxylating) | H2O + (3,4-dihydroxyphenyl)acetate + NAD(+) <=> H(+) + NADH(2-) + dioxygen + 4-hydroxyphenylacetate | intracellular | 1.14.14.9 | MY9_2034 | -
3-Hydroxyphenylacetate,NADH:oxygen oxidoreductase (3-hydroxylating) | H2O + (3,4-dihydroxyphenyl)acetate + NAD(+) <=> H(+) + NADH(2-) + 3-hydroxyphenylacetate + dioxygen | intracellular | 1.14.14.9 | MY9_2034 | -

Genes: MY9_0407, MY9_2059, MY9_2680, MY9_2034, MY9_1053, MY9_2242, MY9_2268